Butanoate metabolism in Alloiococcus otitis ATCC 51267
Subsystem of EMBL GEMs Alloiococcus otitis ATCC 51267, a genome-scale metabolic model of Alloiococcus otitis ATCC 51267. It holds 4 reactions and 2 genes.
The model file names no subsystems; reactions are grouped by the subsystem or pathway that their identifiers have in BiGG, VMH, KEGG or MetaCyc, so a group may be only a fragment of its pathway.

1. R R  butanediol dehydrogenase, EC 1.1.1.4
   NAD+ + R R 2 3 Butanediol <-> H+ + NADH + R Acetoin  (cytosol)
   Genes: WP_003777527.1

2. Butyrate kinase, EC 2.7.2.7
   ATP + Butyrate (n-C4:0) -> ADP + Butanoyl phosphate  (cytosol)

3. Phosphate butyryltransferase, EC 2.3.1.19
   Butanoyl-CoA + Phosphate <-> CoA + Butanoyl phosphate  (cytosol)
   Genes: WP_003779093.1

4. HCO3 equilibration reaction, EC 4.2.1.1
   CO2 + H2O <-> H+ + Bicarbonate  (cytosol)
   Genes: none (spontaneous)